One subsystem of Achromobacter xylosoxidans GCA_029837755.1 (cristalzucsd/Achromobacter_xylosoxidans), a genome-scale metabolic model of Achromobacter xylosoxidans: 14 reactions and 18 genes.
The model file names no subsystems; reactions are grouped by the subsystem or pathway that their identifiers have in BiGG, VMH, KEGG or MetaCyc, so a group may be only a fragment of its pathway.

reaction | equation | compartment | EC | gene rule | PMID
Phosphoribosylpyrophosphate synthetase | Alpha-D-Ribose 5-phosphate + ATP <-> H+ + 5-Phospho-alpha-D-ribose 1-diphosphate + AMP | cytoplasm | 2.7.6.1 | G_MDH0518739__46__1 [MDH0518739.1] | -
ATP phosphoribosyltransferase | ATP + 5-Phospho-alpha-D-ribose 1-diphosphate -> 1-(5-Phosphoribosyl)-ATP + Diphosphate | cytoplasm | 2.4.2.17 | G_MDH0522368__46__1 [MDH0522368.1] and G_MDH0521450__46__1 [MDH0521450.1] | -
Phosphoribosyl-ATP pyrophosphatase | 1-(5-Phosphoribosyl)-ATP + H2O -> 1-(5-Phosphoribosyl)-AMP + H+ + Diphosphate | cytoplasm | 3.6.1.31 | G_MDH0522360__46__1 [MDH0522360.1] | -
Phosphoribosyl-AMP cyclohydrolase | 1-(5-Phosphoribosyl)-AMP + H2O -> 1-(5-Phosphoribosyl)-5-[(5-phosphoribosylamino)methylideneamino]imidazole-4-carboxamide | cytoplasm | 3.5.4.19 | G_MDH0522361__46__1 [MDH0522361.1] | -
1-(5-phosphoribosyl)-5-[(5-phosphoribosylamino)methylideneamino)imidazole-4-carboxamide isomerase | 1-(5-Phosphoribosyl)-5-[(5-phosphoribosylamino)methylideneamino]imidazole-4-carboxamide <-> 5-[(5-phospho-1-deoxyribulos-1-ylamino)methylideneamino]-1-(5-phosphoribosyl)imidazole-4-carboxamide | cytoplasm | 5.3.1.16 | G_MDH0522363__46__1 [MDH0522363.1] | -
Imidazole-glycerol-3-phosphate synthase | L-Glutamine + 5-[(5-phospho-1-deoxyribulos-1-ylamino)methylideneamino]-1-(5-phosphoribosyl)imidazole-4-carboxamide -> H+ + 5-Amino-1-(5-Phospho-D-ribosyl)imidazole-4-carboxamide + D-erythro-1-(Imidazol-4-yl)glycerol 3-phosphate + L-Glutamate | cytoplasm | 4.1.3.-, 2.4.2.- | G_MDH0522364__46__1 [MDH0522364.1] and G_MDH0522362__46__1 [MDH0522362.1] | -
Imidazoleglycerol-phosphate dehydratase | D-erythro-1-(Imidazol-4-yl)glycerol 3-phosphate -> 3-(Imidazol-4-yl)-2-oxopropyl phosphate + H2O | cytoplasm | 4.2.1.19 | G_MDH0522365__46__1 [MDH0522365.1] | -
Histidinol-phosphate transaminase | L-Glutamate + 3-(Imidazol-4-yl)-2-oxopropyl phosphate -> 2-Oxoglutarate + L-Histidinol phosphate | cytoplasm | 2.6.1.9 | G_MDH0522366__46__1 [MDH0522366.1] or G_MDH0521455__46__1 [MDH0521455.1] | -
Histidinol-phosphatase | L-Histidinol phosphate + H2O -> Phosphate + L-Histidinol | cytoplasm | 3.1.3.15 | G_MDH0521827__46__1 [MDH0521827.1] or G_MDH0519074__46__1 [MDH0519074.1] | -
Histidinol dehydrogenase | 2 NAD+ + H2O + L-Histidinol -> 3 H+ + L-Histidine + 2 NADH | cytoplasm | 1.1.1.23 | G_MDH0522367__46__1 [MDH0522367.1] | -
Histidase r | L-Histidine -> Ammonium + Urocanate | cytoplasm | 4.3.1.3 | G_MDH0523263__46__1 [MDH0523263.1] | -
Urocanase | H2O + Urocanate -> 4-Imidazolone-5-propanoate | cytoplasm | 4.2.1.49 | G_MDH0523265__46__1 [MDH0523265.1] | -
4 Imidazolone 5 propanoate propionase | H2O + 4-Imidazolone-5-propanoate -> N-Formimino-L-glutamate | cytoplasm | - | G_MDH0523262__46__1 [MDH0523262.1] | -
N Formimino L glutamate formiminohydrolase | H2O + N-Formimino-L-glutamate -> L-Glutamate + Formamide | cytoplasm | - | G_MDH0523507__46__1 [MDH0523507.1] | -

Genes: G_MDH0522368__46__1, G_MDH0521450__46__1, G_MDH0522367__46__1, G_MDH0522365__46__1, G_MDH0518739__46__1, G_MDH0522360__46__1, G_MDH0522361__46__1, G_MDH0522366__46__1, G_MDH0521455__46__1, G_MDH0521827__46__1, G_MDH0519074__46__1, G_MDH0523262__46__1, G_MDH0522364__46__1, G_MDH0522362__46__1, G_MDH0522363__46__1, G_MDH0523263__46__1, G_MDH0523507__46__1, G_MDH0523265__46__1

Subsystem: Histidine metabolism